# Cardiolipin Biosynthesis CL(i-12:0/i-13:0/i-20:0/i-15:0) (SMP0051647, PW052555)

Organism: Homo sapiens
Category: Disease

## Steps
1. NADH + Dihydroxyacetone phosphate + Hydrogen Ion => NAD + Glycerol 3-phosphate; enzyme: Glycerol-3-phosphate dehydrogenase [NAD(+)], cytoplasmic (GPD1)
2. Isododecanoyl-CoA + Glycerol 3-phosphate => Coenzyme A + LPA(i-12:0/0:0); enzyme: Glycerol-3-phosphate acyltransferase 1, mitochondrial (GPAM)
3. LPA(i-12:0/0:0) + Isotridecanoyl-CoA => PA(i-12:0/i-13:0) + Coenzyme A; enzyme: 1-acyl-sn-glycerol-3-phosphate acyltransferase epsilon (AGPAT5)
4. PA(i-12:0/i-13:0) + Cytidine triphosphate => Pyrophosphate + CDP-DG(i-12:0/i-13:0); enzyme: Phosphatidate cytidylyltransferase 2 (CDS2); EC 2.7.7.41
5. CDP-DG(i-12:0/i-13:0) + Glycerol 3-phosphate => Cytidine monophosphate + PGP(i-12:0/i-13:0); enzyme: CDP-diacylglycerol--glycerol-3-phosphate 3-phosphatidyltransferase, mitochondrial (PGS1); EC 2.7.8.5
6. Water + PGP(i-12:0/i-13:0) => PG(i-12:0/i-13:0) + Phosphate; enzyme: Phosphatidylglycerophosphatase and protein-tyrosine phosphatase 1 (PTPMT1)
7. CDP-DG(i-20:0/i-15:0) + PG(i-12:0/i-13:0) => Cytidine monophosphate + CL(i-12:0/i-13:0/i-20:0/i-15:0); enzyme: Cardiolipin synthase (CRLS1)

## Linked pathways
Glycolysis via Dihydroxyacetone phosphate

## Proteins
Phosphatidate cytidylyltransferase 2 (CDS2, O95674); Cardiolipin synthase (CRLS1, Q9UJA2); CDP-diacylglycerol--glycerol-3-phosphate 3-phosphatidyltransferase, mitochondrial (PGS1, Q32NB8); Glycerol-3-phosphate acyltransferase 1, mitochondrial (GPAM, Q9HCL2); Glycerol-3-phosphate dehydrogenase [NAD(+)], cytoplasmic (GPD1, P21695); Phosphatidylglycerophosphatase and protein-tyrosine phosphatase 1 (PTPMT1, Q8WUK0); 1-acyl-sn-glycerol-3-phosphate acyltransferase epsilon (AGPAT5, Q9NUQ2)

## Metabolites
CDP-DG(i-12:0/i-13:0); CDP-DG(i-20:0/i-15:0); CL(i-12:0/i-13:0/i-20:0/i-15:0); Coenzyme A; Cytidine monophosphate; Cytidine triphosphate; Dihydroxyacetone phosphate; Glycerol 3-phosphate; Hydrogen Ion; Isododecanoyl-CoA; Isotridecanoyl-CoA; LPA(i-12:0/0:0); NAD; NADH; PA(i-12:0/i-13:0); PG(i-12:0/i-13:0); PGP(i-12:0/i-13:0); Phosphate; Pyrophosphate; Water

## Description
Cardiolipin (CL) is an important component of the inner mitochondrial membrane where it constitutes about 20% of the total lipid composition. It is essential for the optimal function of numerous enzymes that are involved in mitochondrial energy metabolism. (Wikipedia) Cardiolipin biosynthesis occurs mainly in the mitochondria, but there also exists an alternative synthesis route for CDP-diacylglycerol that takes place in the endoplasmic reticulum. This second route may supplement this pathway. All membrane-localized enzymes are coloured dark green in the image. First, dihydroxyacetone phosphate (or glycerone phosphate) from glycolysis is used by the cytosolic enzyme glycerol-3-phosphate dehydrogenase [NAD(+)] to synthesize sn-glycerol 3-phosphate. Second, the mitochondrial outer membrane enzyme glycerol-3-phosphate acyltransferase esterifies an acyl-group to the sn-1 position of sn-glycerol 3-phosphate to form 1-acyl-sn-glycerol 3-phosphate (lysophosphatidic acid or LPA). Third, the enzyme 1-acyl-sn-glycerol-3-phosphate acyltransferase converts LPA into phosphatidic acid (PA or 1,2-diacyl-sn-glycerol 3-phosphate) by esterifying an acyl-group to the sn-2 position of the glycerol backbone. PA is then transferred to the inner mitochondrial membrane to continue cardiolipin synthesis. Fourth, magnesium-dependent phosphatidate cytidylyltransferase catalyzes the conversion of PA into CDP-diacylglycerol. Fifth, CDP-diacylglycerol--glycerol-3-phosphate 3-phosphatidyltransferase synthesizes phosphatidylglycerophosphate (PGP). Sixth, phosphatidylglycerophosphatase and protein-tyrosine phosphatase dephosphorylates PGP to form phosphatidylglycerol (PG). Last, cardiolipin synthase catalyzes the synthesis of cardiolipin by transferring a phosphatidyl group from a second CDP-diacylglycerol to PG. It requires a divalent metal cation cofactor. Newly synthesized cardiolipins undergo remodeling, a process carried out by the enzyme tafazzin. A mutated tafazzin gene disrupts this post-synthetic remodeling and causes Barth syndrome (BTHS), an X-linked human disease (PMID: 16973164). BTHS patients seem to lack acyl specificity and consequently, many potential cardiolipin species can exist (PMID: 16226238).

## References
PMID 16678169, PMID 21173190, PMID 22409430, PMID 18238778, PMID 16460752, PMID 24549054, PMID 7772607, PMID 14702039, PMID 17974005